One subsystem of iEcolC_1368 (pascalaldo/bigg_models_data), a genome-scale metabolic model of an organism or community that the file does not name: 12 reactions and 13 genes.

reaction | equation | compartment | EC | gene rule | PMID
glucose 6-phosphate dehydrogenase | NADP+ + D-Glucose 6-phosphate <-> 6-phospho-D-glucono-1,5-lactone + H+ + NADPH | cytosol | 1.1.1.363, 1.1.1.49 | EcolC_1780 | -
6-phosphogluconolactonase | 6-phospho-D-glucono-1,5-lactone + H2O -> H+ + 6-Phospho-D-gluconate | cytosol | 3.1.1.31 | EcolC_2895 | -
6-phosphogluconate dehydratase | 6-Phospho-D-gluconate -> H2O + 2-Dehydro-3-deoxy-D-gluconate 6-phosphate | cytosol | 4.2.1.12 | EcolC_1781 | -
2-dehydro-3-deoxy-phosphogluconate aldolase | 2-Dehydro-3-deoxy-D-gluconate 6-phosphate -> Pyruvate + Glyceraldehyde 3-phosphate | cytosol | 4.1.2.14, 4.1.2.55 | EcolC_1782 | -
transaldolase | Glyceraldehyde 3-phosphate + Sedoheptulose 7-phosphate <-> D-Fructose 6-phosphate + D-Erythrose 4-phosphate | cytosol | 2.2.1.2 | EcolC_1213 or EcolC_3647 | -
Sedoheptulose 1,7-bisphosphate D-glyceraldehyde-3-phosphate-lyase | Sedoheptulose 1,7-bisphosphate <-> Dihydroxyacetone phosphate + D-Erythrose 4-phosphate | cytosol | 4.1.2, 4.1.2.13 | EcolC_0785 | -
transketolase | D-Xylulose 5-phosphate + D-Erythrose 4-phosphate <-> D-Fructose 6-phosphate + Glyceraldehyde 3-phosphate | cytosol | 2.2.1.1 | EcolC_1212 | -
transketolase | alpha-D-Ribose 5-phosphate + D-Xylulose 5-phosphate <-> Sedoheptulose 7-phosphate + Glyceraldehyde 3-phosphate | cytosol | 2.2.1.1 | EcolC_1212 | -
phosphofructokinase (s7p) | ATP + Sedoheptulose 7-phosphate -> ADP + H+ + Sedoheptulose 1,7-bisphosphate | cytosol | 2.7.1, 2.7.1.11 | EcolC_4102 | -
phosphogluconate dehydrogenase | NADP+ + 6-Phospho-D-gluconate -> D-Ribulose 5-phosphate + CO2 + NADPH | cytosol | 1.1.1.351, 1.1.1.44 | EcolC_1613 | -
ribulose 5-phosphate 3-epimerase | D-Ribulose 5-phosphate <-> D-Xylulose 5-phosphate | cytosol | 5.1.3.1 | EcolC_0327 | -
ribose-5-phosphate isomerase | alpha-D-Ribose 5-phosphate <-> D-Ribulose 5-phosphate | cytosol | 5.3.1.6 | EcolC_0796 or EcolC_3936 | -

Genes: EcolC_1782, EcolC_1781, EcolC_0785, EcolC_1780, EcolC_1613, EcolC_4102, EcolC_2895, EcolC_0327, EcolC_0796, EcolC_3936, EcolC_1213, EcolC_3647, EcolC_1212

Subsystem: Pentose Phosphate Pathway